# Exopolysaccharide biosynthesis - Aquimarina sp. AD1
KEGG pathway aqa00543
Organism: Aquimarina sp. AD1 (Prokaryotes > Bacteria > Bacteroidota > Aquimarina)
Derived from the reference map by orthology, which does not show that the pathway is active here.
Class: Metabolism > Glycan biosynthesis and metabolism

Genes
  D1815_16905: undecaprenyl/decaprenyl-phosphate alpha-N-acetylglucosaminyl 1-phosphate transferase [K02851; EC 2.7.8.33, 2.7.8.35]
  D1815_04495: MBOAT family protein [K19294]
  D1815_04570: MBOAT family protein [K19294]
  D1815_10940: MBOAT family protein [K19294]
  D1815_22380: MBOAT family protein [K19294]
  D1815_04470: serine acetyltransferase [K00640; EC 2.3.1.30]
  D1815_06005: serine acetyltransferase [K00640; EC 2.3.1.30]
